# De Novo Triacylglycerol Biosynthesis TG(20:2(11Z,14Z)/14:0/22:5(4Z,7Z,10Z,13Z,16Z)) (PW142668)

Organism: Mus musculus
Category: Metabolic
Propagated by homology from PW035419

## Reactions among these elements
1. Dihydroxyacetone phosphate + NADH => Glycerol 3-phosphate + NAD; enzyme: Glycerol-3-phosphate dehydrogenase [NAD(+)], cytoplasmic (Gpd1)
2. Eicosadienoyl-CoA + Glycerol 3-phosphate => Coenzyme A + LysoPA(20:2(11Z,14Z)/0:0); enzyme: Glycerol-3-phosphate acyltransferase (Gpam)
3. LysoPA(20:2(11Z,14Z)/0:0) + Tetradecanoyl-CoA  => Coenzyme A + PA(20:2(11Z,14Z)/14:0); enzyme: 1-Acyl-sn-glycerol-3-phosphate acyltransferase
4. PA(20:2(11Z,14Z)/14:0) + Water => DG(20:2(11Z,14Z)/14:0/0:0) + Phosphate; enzyme: Phosphatidate phosphatase
5. DG(20:2(11Z,14Z)/14:0/0:0) + Osbondoyl-CoA => TG(20:2(11Z,14Z)/14:0/22:5(4Z,7Z,10Z,13Z,16Z)) + Coenzyme A; enzyme: Diacylglycerol O-acyltransferase

## Proteins
Glycerol-3-phosphate dehydrogenase [NAD(+)], cytoplasmic (Gpd1, P13707); Glycerol-3-phosphate dehydrogenase [NAD(+)], cytoplasmic (Gpd1, Q5DTS5); Glycerol-3-phosphate acyltransferase; 1-acyl-sn-glycerol-3-phosphate acyltransferase

## Genes in the diagram
Gpam, Agpat1, Lpin1, Dgat1

## Metabolites
Coenzyme A; DG(20:2(11Z,14Z)/14:0/0:0); Dihydroxyacetone phosphate; Eicosadienoyl-CoA; Glycerol 3-phosphate; Hydrogen Ion; LysoPA(20:2(11Z,14Z)/0:0); NAD; NADH; Osbondoyl-CoA; PA(20:2(11Z,14Z)/14:0); Phosphate; Tetradecanoyl-CoA ; TG(20:2(11Z,14Z)/14:0/22:5(4Z,7Z,10Z,13Z,16Z)); Water

## Summary
A triglyceride (TG, triacylglycerol, TAG, or triacylglyceride) is an ester derived from glycerol and three fatty acids. Triglycerides are the main constituents of body fat in humans and other animals, as well as vegetable fat. They are also present in the blood to enable the bidirectional transference of adipose fat and blood glucose from the liver, and are a major component of human skin oils. (Wikipedia) De novo biosynthesis of triglycerides is also known as the phosphatidic acid pathway, and it is mainly associated with the liver and adipose tissue. All membrane-localized enzymes are coloured dark green in the image. First, dihydroxyacetone phosphate (or glycerone phosphate) from glycolysis is used by the cytosolic enzyme glycerol-3-phosphate dehydrogenase [NAD(+)] to synthesize sn-glycerol 3-phosphate. Second, the mitochondrial outer membrane enzyme glycerol-3-phosphate acyltransferase esterifies an acyl-group to the sn-1 position of sn-glycerol 3-phosphate to form 1-acyl-sn-glycerol 3-phosphate (lysophosphatidic acid or LPA). The next three steps are localized to the endoplasmic reticulum membrane. The enzyme 1-acyl-sn-glycerol-3-phosphate acyltransferase converts LPA into phosphatidic acid (1,2-diacyl-sn-glycerol 3-phosphate) by esterifying an acyl-group to the sn-2 position of the glycerol backbone. Next, magnesium-dependent phosphatidate phosphatase catalyzes the conversion of phosphatidic acid into diacylglycerol. Last, the enzyme diacylglycerol O-acyltransferase synthesizes triacylglycerol from diacylglycerol and a fatty acyl-CoA.